D-Amino acid metabolism - Rhizobium sp. N1341
KEGG pathway rhn00470
Organism: Rhizobium sp. N1341 (Prokaryotes > Bacteria > Alphaproteobacteria > Rhizobium)
Projected from a reference pathway through KEGG orthologs, so not all of it need apply to this organism.
Class: Metabolism > Metabolism of other amino acids

Reactions
- 1-Pyrroline-4-hydroxy-2-carboxylate => 2,5-Dioxopentanoate. 1-Pyrroline-4-hydroxy-2-carboxylate + H2O <=> 2,5-Dioxopentanoate + Ammonia (R02280, EC 3.5.4.22). Catalysed by 1-pyrroline-4-hydroxy-2-carboxylate deaminase: AMJ98_PB00054.
- D-Ornithine <=> 5-Amino-2-oxopentanoic acid. D-Ornithine + 2-Oxo acid <=> 5-Amino-2-oxopentanoic acid + D-Amino acid (R02459, EC 2.6.1.21). Catalysed by D-alanine transaminase: dat (AMJ98_CH02039).
- D-Arginine <=> 5-Guanidino-2-oxopentanoate. D-Arginine + 2-Oxo acid <=> 5-Guanidino-2-oxopentanoate + D-Amino acid (R02924, EC 2.6.1.21). Catalysed by D-alanine transaminase: dat.
- L-Alanine <=> D-Alanine (R00401, EC 5.1.1.1). Catalysed by alanine racemase: alr (AMJ98_CH01480), dadX (AMJ98_PE00515).
- D-Alanine <=> Pyruvate. D-Alanine + 2-Oxoglutarate <=> Pyruvate + D-Glutamate (R01148, EC 2.6.1.21). Catalysed by D-alanine transaminase: dat.
- D-Alanine => D-Alanyl-D-alanine. ATP + 2 D-Alanine <=> ADP + Orthophosphate + D-Alanyl-D-alanine (R01150, EC 6.3.2.4). Catalysed by D-alanine-D-alanine ligase: ddl (AMJ98_CH03009), AMJ98_PC00070.
- D-Alanine <=> Pyruvate. D-Amino acid + Pyruvate <=> 2-Oxo acid + D-Alanine (R01344, EC 2.6.1.21). Catalysed by D-alanine transaminase: dat.
- L-Aspartate <=> D-Aspartate (R00491, EC 5.1.1.13). Catalysed by aspartate racemase: AMJ98_CH02925.
- D-Glutamine => D-Glutamate. D-Glutamine + H2O <=> D-Glutamate + Ammonia (R01579, EC 3.5.1.2). Catalysed by glutaminase: glsA (AMJ98_CH02366); phosphoribosylformylglycinamidine synthase subunit PurQ / glutaminase: purQ (AMJ98_CH02336).
- D-Glutamate => UDP-N-acetylmuramoyl-L-alanyl-D-glutamate. ATP + UDP-N-acetylmuramoyl-L-alanine + D-Glutamate <=> ADP + Orthophosphate + UDP-N-acetylmuramoyl-L-alanyl-D-glutamate (R02783, EC 6.3.2.9). Catalysed by UDP-N-acetylmuramoylalanine--D-glutamate ligase: murD (AMJ98_CH03015).
- N-Acetyl-D-glutamate <=> N-Acetyl-L-glutamate (R13097, EC 5.1.1.25). Catalysed by L-Ala-D/L-Glu epimerase / N-acetyl-D-glutamate racemase: AMJ98_CH02406.
- L-Glutamate <=> D-Glutamate (R00260, EC 5.1.1.3). Catalysed by glutamate racemase: murI (AMJ98_CH02370).
- D-Phenylalanine => Phenylpyruvate. D-Phenylalanine + H2O + Quinone <=> Phenylpyruvate + Ammonia + Hydroquinone (R01374, EC 1.4.5.1). Catalysed by D-amino-acid dehydrogenase: dadA (AMJ98_PE00514).
- D-Phenylalanine <=> Phenylpyruvate. D-Phenylalanine + 2-Oxoglutarate <=> Phenylpyruvate + D-Glutamate (R01582, EC 2.6.1.21). Catalysed by D-alanine transaminase: dat.
- LL-2,6-Diaminoheptanedioate <=> meso-2,6-Diaminoheptanedioate (R02735, EC 5.1.1.7). Catalysed by diaminopimelate epimerase: dapF-1 (AMJ98_CH04181), dapF-2 (AMJ98_PC00071).
- meso-2,6-Diaminoheptanedioate => L-Lysine. meso-2,6-Diaminoheptanedioate <=> L-Lysine + CO2 (R00451, EC 4.1.1.20). Catalysed by diaminopimelate decarboxylase: lysA (AMJ98_CH04021).
- D-Lysine => 6-Amino-2-oxohexanoate. D-Lysine + 2-Oxo acid <=> 6-Amino-2-oxohexanoate + D-Amino acid (R02851, EC 2.6.1.21). Catalysed by D-alanine transaminase: dat.

Other genes on the map
- ddlA (AMJ98_CH02524): D-alanine--D-alanine ligase
